One subsystem of filtered-Reactions.tbl (DriesClose/Validation-PaRMMoSaHN), a genome-scale metabolic model of an organism or community that the file does not name: 5 reactions and 2 genes.

reaction | equation | compartment | EC | gene rule | PMID
N6-(1,2-dicarboxyethyl)AMP AMP-lyase (fumarate-forming) | Adenylosuccinate <-> AMP + Fumarate | cytosol | 4.3.2.2 | - | -
1-(5'-Phosphoribosyl)-5-amino-4-(N-succinocarboxamide)-imidazole AMP-lyase | SAICAR <-> H+ + Fumarate + AICAR | cytosol | 4.3.2.2 | - | -
10-Formyltetrahydrofolate:5'-phosphoribosyl-5-amino-4-imidazolecarboxamide formyltransferase | 10-Formyltetrahydrofolate + AICAR <-> Tetrahydrofolate + FAICAR | cytosol | 2.1.2.3 | BCPNCO_07290 | -
IMP 1,2-hydrolase (decyclizing) | H2O + IMP <-> FAICAR | cytosol | 3.5.4.10 | BCPNCO_07290 | -
1-(5-Phosphoribosyl)-5-amino-4-carboxyimidazole:L-aspartate ligase (ADP-forming) | ATP + L-Aspartate + 5'-Phosphoribosyl-4-carboxy-5-aminoimidazole -> Phosphate + H+ + ADP + SAICAR | cytosol | 6.3.2.6 | BCPNCO_07270 | -

Genes: BCPNCO_07290, BCPNCO_07270

Subsystem: inosine-5'-phosphate biosynthesis I